Gut microbiome atlas model msp_0128: Phenylalanine, tyrosine and tryptophan biosynthesis
Organism: Butyricimonas virosa (metagenomic species pangenome msp_0128)
12 reactions.
The model file names no subsystems; reactions are grouped by the subsystem or pathway that their identifiers have in BiGG, VMH, KEGG or MetaCyc, so a group may be only a fragment of its pathway.

reaction | equation | compartment | EC | gene rule | PMID
L-Serine hydro-lyase (adding indoleglycerol-phosphate) | L-Serine + indol => H2O + L-Tryptophan | cytosol | 4.2.1.20 | - | -
Phosphoenolpyruvate:D-erythrose-4-phosphate | H2O + Phosphoenolpyruvate + D-Erythrose4-phosphate => Phosphate + H+ + DAHP | cytosol | 2.5.1.54, 4.1.2.15 | - | -
2-Dehydro-3-deoxy-D-arabino-heptonate 7-phosphate phosphate-lyase | DAHP => Phosphate + H+ + 5-Dehydroquinate | cytosol | 4.2.3.4, 4.6.1.3 | - | -
3-Dehydroquinate hydro-lyase | 5-Dehydroquinate => H2O + 3-Dehydroshikimate | cytosol | 4.2.1.10 | - | -
Shikimate:NADP+ 5-oxidoreductase | NADP + Shikimate <=> NADPH + H+ + 3-Dehydroshikimate | cytosol | 1.1.1.25, 1.1.1.282 | - | -
(1S,2R)-1-C-(indol-3-yl)glycerol 3-phosphate | Glyceraldehyde3-phosphate + indol => Indoleglycerol phosphate | cytosol | 4.1.2.8, 4.2.1.20 | - | -
ATP:shikimate 3-phosphotransferase | ATP + Shikimate => ADP + 3-phosphoshikimate | cytosol | 2.7.1.71 | - | -
Phosphoenolpyruvate:3-phosphoshikimate | Phosphoenolpyruvate + 3-phosphoshikimate <=> Phosphate + H+ + 5-O--1-Carboxyvinyl-3-phosphoshikimate | cytosol | 2.5.1.19 | - | -
5-O-(1-Carboxyvinyl)-3-phosphoshikimate phosphate-lyase | 5-O--1-Carboxyvinyl-3-phosphoshikimate => Phosphate + H+ + Chorismate | cytosol | 4.2.3.5 | - | -
Chorismate pyruvate-lyase (amino-accepting) | NH3 + Chorismate => H2O + Pyruvate + H+ + Anthranilate | cytosol | 4.1.3.27 | - | -
Chorismate pyruvate-lyase (amino-accepting) | L-Glutamine + Chorismate => Pyruvate + L-Glutamate + H+ + Anthranilate | cytosol | 4.1.3.27 | - | -
Chorismate pyruvatemutase | Chorismate => Prephenate | cytosol | 5.4.99.5 | - | -